One subsystem of ecoli_k12_genome (kshitijtandon/fisabio-gapseq-workshop), a genome-scale metabolic model of an organism or community that the file does not name: 9 reactions and 11 genes.

1. 2-Phosphoglycolate phosphohydrolase, EC 3.1.3.18
   H2O + 2-Phosphoglycolate => Phosphate + Glycolate  (cytosol)
   Genes: NP_417844.1

2. Glycolate:NAD+ oxidoreductase, EC 1.1.1.26
   NAD + Glycolate => H+ + Glyoxalate + NADH  (cytosol)
   Genes: NP_418009.2

3. Glycolate oxidase, EC 1.1.99.14
   Glycolate + Ubiquinone-8 => Glyoxalate + Ubiquinol-8  (cytosol)
   Genes: NP_417453.1 and YP_026190.1 and YP_026191.1

4. Glycolate:(FAD) 2-oxidoreductase, EC 1.1.99.14
   H+ + FAD + Glycolate => Glyoxalate + FADH2  (cytosol)
   Genes: NP_417453.1 and YP_026190.1 and YP_026191.1

5. D-Glycerate:NAD+ 2-oxidoreductase, EC 1.1.1.81
   NAD + Glycerate <=> H+ + NADH + Hydroxypyruvate  (cytosol)
   Genes: NP_415551.2 or NP_418009.2

6. ATP:(R)-glycerate 2-phosphotransferase, EC 2.7.1.165
   ATP + Glycerate => H+ + ADP + 2-Phospho-D-glycerate  (cytosol)
   Genes: NP_415047.1 or NP_417593.4

7. 2-Phospho-D-glycerate 2,3-phosphomutase, EC 5.4.2.12
   2-Phospho-D-glycerate <=> 3-Phosphoglycerate  (cytosol)
   Genes: NP_415276.1 or NP_418069.1

8. 5,10-Methylenetetrahydrofolate:glycine hydroxymethyltransferase, EC 2.1.2.1
   H2O + Glycine + 5-10-Methylenetetrahydrofolate <=> L-Serine + Tetrahydrofolate  (cytosol)
   Genes: NP_417046.1

9. 5,10-methylenetetrahydromethanopterin:glycine hydroxymethyltransferase, EC 2.1.2.1
   L-Serine + H4MPT => H2O + Glycine + 5,10-Methylenetetrahydromethanopterin  (cytosol)
   Genes: NP_417046.1 Closed in the default model.

Genes: NP_418009.2, NP_417046.1, NP_417844.1, NP_415551.2, NP_415276.1, NP_418069.1, NP_415047.1, NP_417593.4, NP_417453.1, YP_026190.1, YP_026191.1

Subsystem: photorespiration II